Glycine, serine and threonine metabolism in an organism or community that the file does not name
Subsystem of SRR9222483.asm1 (Gibbons-Lab/2021_microbiome_course_data), a genome-scale metabolic model of an organism or community that the file does not name. It holds 8 reactions and 10 genes.
The model file names no subsystems; reactions are grouped by the subsystem or pathway that their identifiers have in BiGG, VMH, KEGG or MetaCyc, so a group may be only a fragment of its pathway.

reaction | equation | compartment | EC | gene rule | PMID
CHOLD3 | Choline + NADP+ -> Betaine aldehyde + H+ + NADPH | cytosol | - | k141_64_139 | -
BETALDHx: Betaine-aldehyde dehydrogenase | Betaine aldehyde + H2O + NAD+ -> Glycine betaine + 2 H+ + NADH | cytosol | 1.2.1.8 | k141_136_18 | -
GCCa: Glycine-cleavage complex | Glycine + H+ + Lipoylprotein S2X -> S Aminomethyldihydrolipoylprotein CH6NS2X + CO2 | cytosol | 1.4.4.2 | k141_64_102 or (k141_64_102 and k141_90_18) or (k141_203_53 and k141_206_59 and k141_64_102) | -
OBDHc: 2-Oxobutanoate dehydrogenase, cytosolic | 2-Oxobutanoate + CoA + NAD+ -> CO2 + NADH + Propanoyl-CoA | cytosol | - | k141_203_53 or k141_6_27 | -
SERDA | L-Serine -> 2-aminoprop-2-enoate + H2O + H+ | cytosol | - | k141_106_5 | -
APDH | 2-aminoprop-2-enoate + H2O + H+ -> Ammonium + Pyruvate | cytosol | - | - | -
SERR: Serine racemase | L-Serine <-> D-Serine | cytosol | 5.1.1.10, 5.1.1.18 | k141_46_124 | -
SER_AL: L-serine ammonia-lyase | L-Serine -> H+ + Ammonia + Pyruvate | cytosol | 4.3.1.15, 4.3.1.17, 4.3.1.19 | k141_121_34 | -

Genes: k141_136_18, k141_64_139, k141_64_102, k141_90_18, k141_203_53, k141_206_59, k141_6_27, k141_106_5, k141_46_124, k141_121_34